SRR9205974.asm1 (Gibbons-Lab/2021_microbiome_course_data): Cell Wall/Membrane/Envelope Metabolism
Organism: an organism or community that the file does not name
3 reactions and 3 genes.
The model file names no subsystems; reactions are grouped by the subsystem or pathway that their identifiers have in BiGG, VMH, KEGG or MetaCyc, so a group may be only a fragment of its pathway.

1. Myo-inositol 1-phosphatase (MI1PP_1)
   H2O + 1D-myo-Inositol 1-phosphate → Myo-Inositol + Phosphate  (cytosol)
   Genes: k141_83_300

2. UDP-N-acetylglucosamine diphosphorylase (UAGDP_1)
   N-Acetyl-D-glucosamine 1-phosphate + UTP + H+ → Diphosphate + UDP-N-acetyl-D-glucosamine  (cytosol)
   Genes: k141_159_3

3. UDP-N-acetylglucosamine 1-carboxyvinyltransferase (UAGCVT_1)
   Phosphoenolpyruvate + UDP-N-acetyl-D-glucosamine → Phosphate + UDP-N-acetyl-3-O-(1-carboxyvinyl)-D-glucosamine  (cytosol)
   Genes: k141_732_2

Genes: k141_83_300, k141_732_2, k141_159_3